One subsystem of Model Exported from COBRA Toolbox (emilpaulitz/PCM), a genome-scale metabolic model of an organism or community that the file does not name: 7 reactions and 3 genes.

1. L-Phenylalanine:2-oxoglutarate aminotransferase, EC 2.6.1.1, 2.6.1.9
   alpha-Ketoglutarate, 2-Oxoglutarate + Phenylalanine -> Glutamate + Phenylpyruvate  (chloroplast)
   Genes: ATws_4_2G21940

2. L-Phenylalanine:2-oxoglutarate aminotransferase (reversible), EC 2.6.1.1, 2.6.1.9
   Glutamate + Phenylpyruvate -> alpha-Ketoglutarate, 2-Oxoglutarate + Phenylalanine  (chloroplast)
   Genes: ATws_4_2G21940

3. L-Phenylalanine:2-oxoglutarate aminotransferase, EC 2.6.1.1, 2.6.1.9
   alpha-Ketoglutarate, 2-Oxoglutarate + Phenylalanine -> Glutamate + Phenylpyruvate  (chloroplast)
   Genes: ATws_4_4G39230

4. L-Phenylalanine:2-oxoglutarate aminotransferase (reversible), EC 2.6.1.1, 2.6.1.9
   Glutamate + Phenylpyruvate -> alpha-Ketoglutarate, 2-Oxoglutarate + Phenylalanine  (chloroplast)
   Genes: ATws_4_4G39230

5. phenylpyruvate carboxy-lyase (phenylacetaldehyde-forming)
   H+, proton + Phenylpyruvate -> Phenylacetaldehyde + CO2, carbon dioxide  (chloroplast)
   Note: Evidence and GPR from Uniprot or BRENDA

6. phenylethylalcohol:NAD+ oxidoreductase (reversible)
   NADH + H+, proton + Phenylacetaldehyde -> Phenylethyl alcohol + NAD+  (chloroplast)
   Genes: ATws_4_1G32740
   Note: Evidence and GPR from Uniprot or BRENDA

7. phenylethylalcohol:NAD+ oxidoreductase
   Phenylethyl alcohol + NAD+ -> NADH + H+, proton + Phenylacetaldehyde  (chloroplast)
   Genes: ATws_4_1G32740
   Note: Evidence and GPR from Uniprot or BRENDA

Genes: ATws_4_2G21940, ATws_4_4G39230, ATws_4_1G32740

Subsystem: MetaCyc:L-phenylalanine degradation III